AGORA2 Escherichia coli EC1862: Valine, leucine, and isoleucine metabolism
Organism: Escherichia coli EC1862
32 reactions and 35 genes.

1. acyl-CoA dehydrogenase (Isobutiryl-CoA) (ACOADH2), EC 1.3.8.1
   2 isobutyryl-CoA(4-) + O2 → 2 2-Methylprop-2-enoyl-CoA + 2 H2O  (cytosol)
   Genes: BE33_RS23860

2. (2S)-alpha-Leucine 2,3-aminomutase (ALAM)
   L-leucine ⇌ (3R)-beta-Leucine  (cytosol)
   Genes: BE33_RS11220

3. dihydroxy-acid dehydratase (2,3-dihydroxy-3-methylbutanoate) (DHAD1), EC 4.2.1.9
   (R)-2,3-Dihydroxy-3-methylbutanoate → 3-methyl-2-oxobutanoate + H2O  (cytosol)
   Genes: 1005547.3.4528.peg

4. 3-methyl-2-oxobutanoate synthase (3MOBS), EC 2.3.3.13, 4.1.3.12
   3-Carboxy-3-hydroxy-4-methylpentanoate + CoA + H+ ⇌ 3-methyl-2-oxobutanoate + Acetyl-CoA + H2O  (cytosol)
   Genes: 1005547.3.60.peg

5. Valine Transaminase (VALTA), EC 2.6.1.42, 2.6.1.6
   2-Oxoglutarate + L-valine ⇌ 3-methyl-2-oxobutanoate + L-glutamate  (cytosol)
   Genes: 1005547.3.4527_18.peg

6. Valine-pyruvate aminotransferase, reversible (VPAMTr), EC 2.6.1.66
   Pyruvate + L-valine ⇌ 3-methyl-2-oxobutanoate + L-alanine  (cytosol)
   Genes: 1005547.3.4299.peg

7. Isoleucine Transaminase (ILETA), EC 2.6.1.42
   2-Oxoglutarate + L-isoleucine ⇌ 3-methyl-2-oxopentanoate + L-glutamate  (cytosol)
   Genes: 1005547.3.4527_18.peg

8. 2-oxoisovalerate dehydrogenase (acylating; 3-methyl-2-oxopentanoate) (OIVD3), EC 1.2.1.25
   3-methyl-2-oxopentanoate + CoA + NAD+ → 2-methylbutanoyl-CoA(4-) + CO2 + NADH  (cytosol)

9. (S)-2-methylbutanoyl-CoA:oxygen 2,3-oxidoreductase (ACOAD20), EC 1.3.8.1
   2 2-methylbutanoyl-CoA(4-) + O2 → 2 2-methylcrotonoyl-CoA(4-) + 2 H2O  (cytosol)
   Genes: BE33_RS23860

10. Leucine Transaminase (LEUTA), EC 2.6.1.42, 2.6.1.6, 2.6.1.67
   2-Oxoglutarate + L-leucine ⇌ 4-methyl-2-oxopentanoate + L-glutamate  (cytosol)
   Genes: 1005547.3.4527_18.peg

11. 2-oxoisovalerate dehydrogenase (acylating; 4-methyl-2-oxopentaoate) (OIVD1r), EC 1.2.1.25
   4-methyl-2-oxopentanoate + CoA + NAD+ ⇌ CO2 + Isovaleryl-CoA + NADH  (cytosol)

12. 3 hydroxyisobutyrate dehydrogenase (HIBD), EC 1.1.1.31
   3-hydroxy-2-methylpropanoate + NAD+ → 2-methyl-3-oxopropanoate + H+ + NADH  (cytosol)
   Genes: BE33_RS03115 or BE33_RS10870

13. (2R,3S)-3-methylmalate:NAD+ oxidoreductase (IPMD2)
   D-erythro-3-Methylmalate + NAD+ → 2-Oxobutanoate + CO2 + NADH  (cytosol)
   Genes: 1005547.3.59.peg

14. (S)-2-Aceto-2-hydroxybutanoate pyruvate-lyase (carboxylating) (ACHBPL), EC 2.2.1.6
   2-Oxobutanoate + Hydroxy ethyl Thiamin diphosphate ⇌ (S)-2-Aceto-2-hydroxybutanoate + Thiamine diphosphate  (cytosol)
   Genes: 1005547.3.4439_7.peg or 1005547.3.4440_6.peg or 1005547.3.4525_6.peg or 1005547.3.4526_7.peg or 1005547.3.63_6.peg or 1005547.3.64_7.peg

15. (S)-2-Aceto-2-hydroxybutanoate isomerase (2AHBUTI), EC 1.1.1.86, 5.4.99.3
   (S)-2-Aceto-2-hydroxybutanoate ⇌ (R)-3-Hydroxy-3-methyl-2-oxopentanoate  (cytosol)
   Genes: (WP_001301798.1 or BE33_RS03480) or (BE33_RS03480 or WP_001301798.1)

16. (R)-2,3-Dihydroxy-3-methylpentanoate:NADP+ oxidoreductase (23DHMPO), EC 1.1.1.86
   (R)-2,3-Dihydroxy-3-methylpentanoate + NADP+ ⇌ (R)-3-Hydroxy-3-methyl-2-oxopentanoate + H+ + NADPH  (cytosol)
   Genes: (BE33_RS03480 or WP_001301798.1) or (BE33_RS03480 or WP_001301798.1)

17. ketol-acid reductoisomerase (2-Acetolactate) (KARA2), EC 1.1.1.86
   (S)-2-Aceto-2-hydroxybutanoate + H+ + NADPH ⇌ (R)-2,3-Dihydroxy-3-methylpentanoate + NADP+  (cytosol)
   Genes: 1005547.3.4531.peg

18. Dihydroxy-acid dehydratase (2,3-dihydroxy-3-methylpentanoate) (DHAD2), EC 4.2.1.9
   (R)-2,3-Dihydroxy-3-methylpentanoate → 3-methyl-2-oxopentanoate + H2O  (cytosol)
   Genes: 1005547.3.4528.peg

19. pyruvatethiamin diphosphate acetaldehydetransferase (ACLS_a), EC 2.2.1.6
   H+ + Pyruvate + Thiamine diphosphate → CO2 + Hydroxy ethyl Thiamin diphosphate  (cytosol)
   Genes: ((BE33_RS03940 or BE33_RS03505 or WP_001301948.1 or BE33_RS24680) and (BE33_RS24685 or BE33_RS03935 or BE33_RS03510)) or (WP_000003820.1 or BE33_RS24515) or (WP_000168421.1 or WP_000751612.1)

20. 2-Acetolactate pyruvate-lyase (carboxylating) (ACLS_b), EC 2.2.1.6
   (S)-2-Acetolactate + Thiamine diphosphate ⇌ Hydroxy ethyl Thiamin diphosphate + Pyruvate  (cytosol)
   Genes: 1005547.3.4439_7.peg or 1005547.3.4440_6.peg or 1005547.3.4525_6.peg or 1005547.3.4526_7.peg or 1005547.3.63_6.peg or 1005547.3.64_7.peg

21. acetolactate synthase (ACLS), EC 2.2.1.6
   H+ + 2 Pyruvate → (S)-2-Acetolactate + CO2  (cytosol)
   Genes: WP_000168421.1 or WP_000751612.1

22. (S)-2-Acetolactate isomerase (ALACI), EC 5.4.99.3, 1.1.1.86
   (S)-2-Acetolactate ⇌ 2-Oxo-3-hydroxyisovalerate  (cytosol)
   Genes: 1005547.3.4531.peg

23. ketol-acid reductoisomerase (2,3-dihydroxy-3-methylbutanoate) (KARA3), EC 1.1.1.86
   (R)-2,3-Dihydroxy-3-methylbutanoate + NADP+ ⇌ 2-Oxo-3-hydroxyisovalerate + H+ + NADPH  (cytosol)
   Genes: 1005547.3.4531.peg

24. ketol-acid reductoisomerase (2,3-dihydroxy-3-methylbutanoate) (KARA1), EC 1.1.1.86
   (R)-2,3-Dihydroxy-3-methylbutanoate + NADP+ ⇌ (S)-2-Acetolactate + H+ + NADPH  (cytosol)
   Genes: 1005547.3.4531.peg

25. Lipoamide synthase (LPAMS), EC 1.2.4.1
   S-Acetyldihydrolipoamide + Thiamine diphosphate → Hydroxy ethyl Thiamin diphosphate + lipoamide  (cytosol)
   Genes: WP_000003820.1 or BE33_RS24515

26. 3-isopropylmalate dehydrogenase (EC 1.1.1.85) (IPMDr)
   3-Carboxy-2-hydroxy-4-methylpentanoate + NAD+ ⇌ 3-Carboxy-4-methyl-2-oxopentanoate + H+ + NADH  (cytosol)
   Genes: 1005547.3.59.peg

27. 2-Oxo-4-methyl-3-carboxypentanoate decarboxylation (OMCDC), EC 1.1.1.85
   3-Carboxy-4-methyl-2-oxopentanoate + H+ → 4-methyl-2-oxopentanoate + CO2  (cytosol)

28. 3-isopropylmalate dehydratase (IPPMIa), EC 4.2.1.33
   3-Carboxy-2-hydroxy-4-methylpentanoate ⇌ 2-Isopropylmaleate + H2O  (cytosol)
   Genes: 1005547.3.57_16.peg or 1005547.3.58_15.peg

29. 2-isopropylmalate hydratase (IPPMIb), EC 4.2.1.33
   2-Isopropylmaleate + H2O ⇌ 3-Carboxy-3-hydroxy-4-methylpentanoate  (cytosol)
   Genes: 1005547.3.57_16.peg or 1005547.3.58_15.peg

30. 2-Methylacetyl-CoA thiolase (MACCOAT), EC 2.3.1.16
   2-methylacetoacetyl-CoA(4-) + CoA → Acetyl-CoA + Propanoyl-CoA  (cytosol)
   Genes: BE33_RS10865 or BE33_RS03120

31. Methylmalonyl Coenzyme A Decarboxylase (MMCD), EC 4.1.1.9
   H+ + (S)-methylmalonyl-CoA(5-) → CO2 + Propanoyl-CoA  (cytosol)
   Genes: BE33_RS07890 or WP_000122080.1

32. (2R,3S)-2-methylmalyl-CoA hydro-lyase (2-methylfumaryl-CoA-forming) (MMCOAHL)
   L-erythro-3-Methylmalyl-CoA ⇌ H2O + H+ + Mesaconyl-CoA  (cytosol)
   Genes: BE33_RS10870 or BE33_RS03115

Genes: BE33_RS03480, WP_001301798.1, 1005547.3.60.peg, 1005547.3.4439_7.peg, 1005547.3.4440_6.peg, 1005547.3.4525_6.peg, 1005547.3.4526_7.peg, 1005547.3.63_6.peg, 1005547.3.64_7.peg, WP_000168421.1, WP_000751612.1, BE33_RS03940, BE33_RS03505, WP_001301948.1, BE33_RS24680, BE33_RS24685, BE33_RS03935, BE33_RS03510, WP_000003820.1, BE33_RS24515, BE33_RS23860, 1005547.3.4531.peg, BE33_RS11220, 1005547.3.4528.peg, BE33_RS03115, BE33_RS10870, 1005547.3.4527_18.peg, 1005547.3.59.peg, 1005547.3.57_16.peg, 1005547.3.58_15.peg, BE33_RS10865, BE33_RS03120, BE33_RS07890, WP_000122080.1, 1005547.3.4299.peg